A KEGG organism pathway
Organism: Saccharolobus solfataricus SARC-B (Prokaryotes > Archaea > Thermoproteota > Saccharolobus)
Projected from a reference pathway through KEGG orthologs, so not all of it need apply to this organism.

Reactions
  L-Tyrosine => L-Tyrosyl-tRNA(Tyr). ATP + L-Tyrosine + tRNA(Tyr) <=> AMP + Diphosphate + L-Tyrosyl-tRNA(Tyr) (R02918, EC 6.1.1.1). Catalysed by tyrosyl-tRNA synthetase: SULB_1096.
  L-Alanine => L-Alanyl-tRNA. ATP + L-Alanine + tRNA(Ala) <=> AMP + Diphosphate + L-Alanyl-tRNA (R03038, EC 6.1.1.7). Catalysed by alanyl-tRNA synthetase: SULB_1358, SULB_2260.
  L-Arginine => L-Arginyl-tRNA(Arg). ATP + L-Arginine + tRNA(Arg) <=> AMP + Diphosphate + L-Arginyl-tRNA(Arg) (R03646, EC 6.1.1.19). Catalysed by arginyl-tRNA synthetase: SULB_1879.
  L-Aspartate => L-Aspartyl-tRNA(Asn). ATP + L-Aspartate + tRNA(Asn) <=> AMP + Diphosphate + L-Aspartyl-tRNA(Asn) (R03647, EC 6.1.1.23). Catalysed by nondiscriminating aspartyl-tRNA synthetase: aspS (SULB_1188).
  L-Asparaginyl-tRNA(Asn) => L-Aspartyl-tRNA(Asn). L-Asparaginyl-tRNA(Asn) + L-Glutamate + Orthophosphate + ADP <=> L-Aspartyl-tRNA(Asn) + L-Glutamine + ATP + H2O (R04212, EC 6.3.5.6). Catalysed by aspartyl-tRNA(Asn)/glutamyl-tRNA(Gln) amidotransferase subunit A: SULB_1855, gatA (SULB_1966); aspartyl-tRNA(Asn)/glutamyl-tRNA(Gln) amidotransferase subunit B: gatB (SULB_1252); aspartyl-tRNA(Asn)/glutamyl-tRNA(Gln) amidotransferase subunit C: gatC (SULB_1967).
  L-Cysteine => L-Cysteinyl-tRNA(Cys). ATP + L-Cysteine + tRNA(Cys) <=> AMP + Diphosphate + L-Cysteinyl-tRNA(Cys) (R03650, EC 6.1.1.16). Catalysed by cysteinyl-tRNA synthetase: SULB_0094.
  Glutaminyl-tRNA => L-Glutamyl-tRNA(Gln). Glutaminyl-tRNA + L-Glutamate + Orthophosphate + ADP <=> L-Glutamyl-tRNA(Gln) + L-Glutamine + ATP + H2O (R03905, EC 6.3.5.7). Catalysed by aspartyl-tRNA(Asn)/glutamyl-tRNA(Gln) amidotransferase subunit A: SULB_1855, gatA; aspartyl-tRNA(Asn)/glutamyl-tRNA(Gln) amidotransferase subunit B: gatB; aspartyl-tRNA(Asn)/glutamyl-tRNA(Gln) amidotransferase subunit C: gatC; glutamyl-tRNA(Gln) amidotransferase subunit E: SULB_1945; glutamyl-tRNA(Gln) amidotransferase subunit D: SULB_1946.
  Glycine => Glycyl-tRNA(Gly). ATP + Glycine + tRNA(Gly) <=> AMP + Diphosphate + Glycyl-tRNA(Gly) (R03654, EC 6.1.1.14). Catalysed by glycyl-tRNA synthetase: SULB_1464.
  L-Histidine => L-Histidyl-tRNA(His). ATP + L-Histidine + tRNA(His) <=> AMP + Diphosphate + L-Histidyl-tRNA(His) (R03655, EC 6.1.1.21). Catalysed by histidyl-tRNA synthetase: SULB_1297.
  L-Isoleucine => L-Isoleucyl-tRNA(Ile). ATP + L-Isoleucine + tRNA(Ile) <=> AMP + Diphosphate + L-Isoleucyl-tRNA(Ile) (R03656, EC 6.1.1.5). Catalysed by isoleucyl-tRNA synthetase: SULB_1807.
  L-Leucine => L-Leucyl-tRNA. ATP + L-Leucine + tRNA(Leu) <=> AMP + Diphosphate + L-Leucyl-tRNA (R03657, EC 6.1.1.4). Catalysed by leucyl-tRNA synthetase: leuS (SULB_1530), leuS (SULB_1683).
  L-Lysine => L-Lysyl-tRNA. ATP + L-Lysine + tRNA(Lys) <=> AMP + Diphosphate + L-Lysyl-tRNA (R03658, EC 6.1.1.6). Catalysed by lysyl-tRNA synthetase, class II: lysS (SULB_1105).
  L-Methionine => L-Methionyl-tRNA. ATP + L-Methionine + tRNA(Met) <=> AMP + Diphosphate + L-Methionyl-tRNA (R03659, EC 6.1.1.10). Catalysed by methionyl-tRNA synthetase: SULB_1655.
  L-Phenylalanine => L-Phenylalanyl-tRNA(Phe). ATP + L-Phenylalanine + tRNA(Phe) <=> AMP + Diphosphate + L-Phenylalanyl-tRNA(Phe) (R03660, EC 6.1.1.20). Catalysed by phenylalanyl-tRNA synthetase alpha chain: SULB_1116; phenylalanyl-tRNA synthetase beta chain: SULB_1117.
  L-Proline => L-Prolyl-tRNA(Pro). ATP + L-Proline + tRNA(Pro) <=> AMP + Diphosphate + L-Prolyl-tRNA(Pro) (R03661, EC 6.1.1.15). Catalysed by prolyl-tRNA synthetase: SULB_1664.
  L-Serine => L-Seryl-tRNA(Ser). ATP + L-Serine + tRNA(Ser) <=> AMP + Diphosphate + L-Seryl-tRNA(Ser) (R03662, EC 6.1.1.11). Catalysed by seryl-tRNA synthetase: SULB_1695.
  L-Threonine => L-Threonyl-tRNA(Thr). ATP + L-Threonine + tRNA(Thr) <=> AMP + Diphosphate + L-Threonyl-tRNA(Thr) (R03663, EC 6.1.1.3). Catalysed by threonyl-tRNA synthetase: SULB_0283.
  L-Tryptophan => L-Tryptophanyl-tRNA(Trp). ATP + L-Tryptophan + tRNA(Trp) <=> AMP + Diphosphate + L-Tryptophanyl-tRNA(Trp) (R03664, EC 6.1.1.2). Catalysed by tryptophanyl-tRNA synthetase: SULB_1477.
  L-Valine => L-Valyl-tRNA(Val). ATP + L-Valine + tRNA(Val) <=> AMP + Diphosphate + L-Valyl-tRNA(Val) (R03665, EC 6.1.1.9). Catalysed by valyl-tRNA synthetase: SULB_1910.
  L-Aspartate => L-Aspartyl-tRNA(Asp). tRNA(Asp) + L-Aspartate + ATP <=> L-Aspartyl-tRNA(Asp) + Diphosphate + AMP (R05577, EC 6.1.1.23). Catalysed by nondiscriminating aspartyl-tRNA synthetase: aspS.
  L-Glutamate => L-Glutamyl-tRNA(Glu). tRNA(Glu) + L-Glutamate + ATP <=> L-Glutamyl-tRNA(Glu) + Diphosphate + AMP (R05578, EC 6.1.1.17). Catalysed by glutamyl-tRNA synthetase: SULB_1108.
  L-Serine => L-Seryl-tRNA(Sec). ATP + L-Serine + tRNA(Sec) <=> AMP + Diphosphate + L-Seryl-tRNA(Sec) (R08218, EC 6.1.1.11). Catalysed by seryl-tRNA synthetase: SULB_1695.

Other genes on the map
  SULB_1275: tRNA-Ala [K14218]
  SULB_1409: tRNA-Ala [K14218]
  SULB_2061: tRNA-Ala [K14218]
  SULB_1307: tRNA-Arg [K14219]
  SULB_1309: tRNA-Arg [K14219]
  SULB_1356: tRNA-Arg [K14219]
  SULB_1648: tRNA-Arg [K14219]
  SULB_1878: tRNA-Arg [K14219]
  SULB_1076: tRNA-Asn [K14220]
  SULB_1233: tRNA-Asp [K14221]
  SULB_1469: tRNA-Gln [K14223]
  SULB_1941: tRNA-Gln [K14223]
  SULB_1612: tRNA-Glu [K14224]
  SULB_1851: tRNA-Glu [K14224]
  SULB_1412: tRNA-Gly [K14225]
  SULB_1470: tRNA-Gly [K14225]
  SULB_1769: tRNA-Gly [K14225]
  SULB_1226: tRNA-His [K14226]
  SULB_2059: tRNA-Ile [K14227]
  SULB_0144: tRNA-Leu [K14228]
  SULB_1836: tRNA-Leu [K14228]
  SULB_1838: tRNA-Leu [K14228]
  SULB_1875: tRNA-Leu [K14228]
  SULB_1991: tRNA-Leu [K14228]
  SULB_1159: tRNA-Lys [K14229]
  SULB_1181: tRNA-Lys [K14229]
  SULB_1234: tRNA-Met [K14230]
  SULB_1632: tRNA-Met [K14230]
  SULB_1840: tRNA-Met [K14230]
  SULB_1773: tRNA-Phe [K14231]
  SULB_1074: tRNA-Pro [K14232]
  SULB_1407: tRNA-Pro [K14232]
  SULB_2041: tRNA-Pro [K14232]
  SULB_1077: tRNA-Ser [K14233]
  SULB_1235: tRNA-Ser [K14233]
  SULB_1414: tRNA-Ser [K14233]
  SULB_1841: tRNA-Ser [K14233]
  SULB_0589: tRNA-Thr [K14234]
  SULB_1257: tRNA-Thr [K14234]
  SULB_1940: tRNA-Thr [K14234]
  SULB_1844: tRNA-Tyr [K14236]
  SULB_1150: tRNA-Val [K14237]
  SULB_1283: tRNA-Val [K14237]
  SULB_1848: tRNA-Val [K14237]

Compounds on the reference map, across all species
L-Glutamate; Glycine; L-Alanine; L-Lysine; L-Aspartate; L-Arginine; L-Glutamine; L-Serine; L-Methionine; L-Tryptophan; L-Phenylalanine; L-Tyrosine; L-Cysteine; Tetrahydrofolate; L-Leucine; L-Histidine; L-Proline; L-Asparagine; L-Valine; L-Threonine; 10-Formyltetrahydrofolate; L-Isoleucine; L-Alanyl-tRNA; O-Phospho-L-serine; L-Lysyl-tRNA; L-Leucyl-tRNA; L-Arginyl-tRNA(Arg); Glutaminyl-tRNA; Glycyl-tRNA(Gly); L-Methionyl-tRNA; L-Seryl-tRNA(Ser); L-Valyl-tRNA(Val); L-Prolyl-tRNA(Pro); L-Tyrosyl-tRNA(Tyr); L-Aspartyl-tRNA(Asp); L-Glutamyl-tRNA(Glu); L-Histidyl-tRNA(His); L-Threonyl-tRNA(Thr); L-Cysteinyl-tRNA(Cys); L-Isoleucyl-tRNA(Ile); N-Formylmethionyl-tRNA; L-Asparaginyl-tRNA(Asn); L-Phenylalanyl-tRNA(Phe); L-Tryptophanyl-tRNA(Trp); L-Glutamyl-tRNA(Gln); L-Aspartyl-tRNA(Asn); L-Seryl-tRNA(Sec); L-Selenocysteinyl-tRNA(Sec); L-Pyrrolysine; O-Phosphoseryl-tRNA(Sec); O-Phosphoseryl-tRNA(Cys); L-Pyrrolysyl-tRNA(Pyl)

This pathway is Aminoacyl-tRNA biosynthesis - Saccharolobus solfataricus SARC-B.
KEGG pathway ssol00970
Class: Genetic Information Processing > Translation

Related pathways
  Alanine, aspartate and glutamate metabolism; Glycine, serine and threonine metabolism; Cysteine and methionine metabolism; Valine, leucine and isoleucine biosynthesis; Lysine biosynthesis; Arginine and proline metabolism; Histidine metabolism; Tryptophan metabolism; Phenylalanine, tyrosine and tryptophan biosynthesis
